Gut microbiome atlas model msp_0134: Fatty Acid Degradation
Organism: Megamonas funiformis == rupellensis (metagenomic species pangenome msp_0134)
6 reactions.
The model file names no subsystems; reactions are grouped by the subsystem or pathway that their identifiers have in BiGG, VMH, KEGG or MetaCyc, so a group may be only a fragment of its pathway.

1. Acetyl-CoA:acetyl-CoA C-acetyltransferase, EC 2.3.1.16, 2.3.1.9
   CoA + Acetoacetyl-CoA → 2 Acetyl-CoA  (cytosol)

2. (S)-3-Hydroxybutanoyl-CoA hydro-lyase, EC 4.2.1.17
   (S)-3-Hydroxybutyryl-CoA ⇌ H2O + Crotonyl-CoA  (cytosol)

3. Butanoyl-CoA:oxygen 2-oxidoreductase, EC 1.3.3.6, 1.3.99.2, 1.3.99.3, 1.3.99.-
   Crotonyl-CoA + FADH2 → FAD + Butyryl-CoA  (cytosol)

4. Hexanoyl-CoA:(acceptor) 2,3-oxidoreductase, EC 1.3.3.6, 1.3.99.2, 1.3.99.3, 1.3.99.13, 1.3.99.-
   FADH2 + (2E)-Hexenoyl-CoA → FAD + Hexanoyl-CoA  (cytosol)

5. primary_alcohol:NAD+ oxidoreductase, EC 1.1.1.1, 1.1.1.71
   NADH + H+ + RCHO → NAD + 1-Alcohol  (cytosol)

6. Rubredoxin:NAD+ oxidoreductase, EC 1.18.1.1, 1.18.1.4
   NAD + Reduced rubredoxin ⇌ NADH + H+ + Oxidized rubredoxin  (cytosol)